Transport, Lysosomal in an organism or community that the file does not name
Subsystem of tmpcompute (MatheusAmorim7/archivesforfastcore), a genome-scale metabolic model of an organism or community that the file does not name. It holds 17 reactions.
The model file names no subsystems; reactions are grouped by the subsystem or pathway that their identifiers have in BiGG, VMH, KEGG or MetaCyc, so a group may be only a fragment of its pathway.

1. Transport reaction
   Arachidonate(l) [lyso] ⇌ Arachidonate(c) [cyto]

2. Transport reaction
   Palmitate(l) [lyso] ⇌ Palmitate(c) [cyto]

3. Solute carrier family 27 (fatty acid transporter), member 5 TCDB:4.C.1.1.5 TCDB:4.C.1.1.8
   Stearate(l) [lyso] ⇌ Stearate(c) [cyto]

4. Vesicular transport
   Linoleate(l) [lyso] → Linoleate(r) [golErMi]

5. Vesicular transport
   Linoleate(l) [lyso] ⇌ Linoleate(c) [cyto]

6. Vesicular transport
   Cholesterol(l) [lyso] → Cholesterol(c) [cyto]

7. Vesicular transport
   Histidine(l) [lyso] → Histidine(c) [cyto]

8. Facilitated diffusion
   Pi(c) [cyto] ⇌ Pi(l) [lyso]

9. Vesicular transport
   gamma-Linolenate(l) [lyso] → gamma-Linolenate(r) [golErMi]

10. Vesicular transport
   gamma-Linolenate(l) [lyso] ⇌ gamma-Linolenate(c) [cyto]

11. Vesicular transport
   Oleate(l) [lyso] → Oleate(r) [golErMi]

12. Vesicular transport
   Oleate(l) [lyso] ⇌ Oleate(c) [cyto]

13. Vesicular transport
   Palmitolate(l) [lyso] ⇌ Palmitolate(c) [cyto]

14. Vesicular transport
   Linolenate(l) [lyso] → Linolenate(r) [golErMi]

15. Vesicular transport
   Linolenate(l) [lyso] ⇌ Linolenate(c) [cyto]

16. Vesicular transport
   Dihomo-gamma-linolenate(l) [lyso] → Dihomo-gamma-linolenate(r) [golErMi]

17. Vesicular transport
   Dihomo-gamma-linolenate(l) [lyso] ⇌ Dihomo-gamma-linolenate(c) [cyto]